A KEGG organism pathway
Organism: Leclercia sp. Colony189 (Prokaryotes > Bacteria > Enterobacteria > Leclercia)
Genes are placed on KEGG's reference pathway by orthology. The organism may not use every step.

Reaction sequence 1:
(1) L-Aspartate => Iminoaspartate. L-Aspartate + Oxygen <=> Iminoaspartate + Hydrogen peroxide (R00481, EC 1.4.3.16). Catalysed by L-aspartate oxidase: nadB (GNG29_16925). Alternatively: L-Aspartate + NAD+ <=> Iminoaspartate + NADH + H+ (R07410, EC 1.4.1.21). Catalysed by aspartate dehydrogenase: GNG29_18915. Alternatively: L-Aspartate + NADP+ <=> Iminoaspartate + NADPH + H+ (R07407, EC 1.4.1.21). Catalysed by aspartate dehydrogenase: GNG29_18915.
(2) Iminoaspartate => Quinolinate. Quinolinate + 2 H2O + Orthophosphate <=> Iminoaspartate + Glycerone phosphate (R04292, EC 2.5.1.72). Catalysed by quinolinate synthase: nadA (GNG29_06690).
(3) Quinolinate => Nicotinate D-ribonucleotide. Nicotinate D-ribonucleotide + Diphosphate + CO2 <=> Quinolinate + 5-Phospho-alpha-D-ribose 1-diphosphate (R03348, EC 2.4.2.19). Catalysed by nicotinate-nucleotide pyrophosphorylase (carboxylating): nadC (GNG29_04035).
(4) Nicotinate D-ribonucleotide <=> Deamino-NAD+. ATP + Nicotinate D-ribonucleotide <=> Diphosphate + Deamino-NAD+ (R03005, EC 2.7.7.1, 2.7.7.18). Catalysed by nicotinate-nucleotide adenylyltransferase: nadD (GNG29_06270); HTH-type transcriptional regulator, transcriptional repressor of NAD biosynthesis genes: nadR (GNG29_03475).
(5) Deamino-NAD+ => NAD+. ATP + Deamino-NAD+ + Ammonia <=> AMP + Diphosphate + NAD+ (R00189, EC 6.3.1.5). Catalysed by NAD+ synthase: nadE (GNG29_09445).

Further reactions:
  Succinate semialdehyde => Succinate. Succinate semialdehyde + NAD+ + H2O <=> Succinate + NADH + H+ (R00713, EC 1.2.1.16, 1.2.1.24). Catalysed by succinate-semialdehyde dehydrogenase / glutarate-semialdehyde dehydrogenase: gabD (GNG29_02785), GNG29_03035, GNG29_20550; succinate-semialdehyde dehydrogenase: GNG29_10725.
  Succinate semialdehyde => Succinate. Succinate semialdehyde + NADP+ + H2O <=> Succinate + NADPH + H+ (R00714, EC 1.2.1.16, 1.2.1.79). Catalysed by succinate-semialdehyde dehydrogenase / glutarate-semialdehyde dehydrogenase: gabD, GNG29_03035, GNG29_20550; succinate-semialdehyde dehydrogenase: GNG29_10725.
  Nicotinate D-ribonucleotide <=> Nicotinate. Nicotinate D-ribonucleotide + Diphosphate + ADP + Orthophosphate <=> Nicotinate + 5-Phospho-alpha-D-ribose 1-diphosphate + ATP + H2O + H+ (R01724, EC 6.3.4.21). Catalysed by nicotinate phosphoribosyltransferase: pncB (GNG29_07840).
  Nicotinate D-ribonucleotide => Nicotinate D-ribonucleoside. Nicotinate D-ribonucleotide + H2O <=> Nicotinate D-ribonucleoside + Orthophosphate (R03346, EC 3.1.3.5). Catalysed by 5'-nucleotidase: GNG29_06400; 5'/3'-nucleotidase: surE (GNG29_18225); 5'-nucleotidase / UDP-sugar diphosphatase: ushA (GNG29_05440).
  Nicotinate D-ribonucleoside <=> Nicotinate. Nicotinate D-ribonucleoside + Orthophosphate <=> Nicotinate + alpha-D-Ribose 1-phosphate + H+ (R02295, EC 2.4.2.1). Catalysed by purine-nucleoside phosphorylase: deoD (GNG29_03445).
  Deamino-NAD+ => Nicotinate D-ribonucleotide. Deamino-NAD+ + H2O <=> AMP + Nicotinate D-ribonucleotide (R03004, EC 3.6.1.22, 3.6.1.9). Catalysed by NAD+ diphosphatase: nudC (GNG29_00990); nucleoside triphosphate diphosphatase: mazG (GNG29_18335).
  Nicotinamide => Nicotinate. Nicotinamide + H2O <=> Nicotinate + Ammonia (R01268, EC 3.5.1.19). Catalysed by nicotinamidase/pyrazinamidase: pncA (GNG29_09320).
  NAD+ => Nicotinamide D-ribonucleotide. NAD+ + H2O <=> AMP + Nicotinamide D-ribonucleotide (R00103, EC 3.6.1.22, 3.6.1.9). Catalysed by NAD+ diphosphatase: nudC; nucleoside triphosphate diphosphatase: mazG.
  Nicotinamide D-ribonucleotide <=> NAD+. ATP + Nicotinamide D-ribonucleotide <=> Diphosphate + NAD+ (R00137, EC 2.7.7.1, 2.7.7.18). Catalysed by nicotinate-nucleotide adenylyltransferase: nadD; HTH-type transcriptional regulator, transcriptional repressor of NAD biosynthesis genes: nadR.
  NAD+ => NADP+. ATP + NAD+ <=> ADP + NADP+ (R00104, EC 2.7.1.23). Catalysed by NAD+ kinase: nadK (GNG29_17120).
  NAD+ <=> NADP+. NADPH + NAD+ <=> NADP+ + NADH (R00112, EC 1.6.1.1). Catalysed by NAD(P) transhydrogenase: GNG29_22330.
  NAD+ => Nicotinamide. NAD+ + Histone N6-acetyl-L-lysine + H2O <=> Nicotinamide + Histone-L-lysine + O-Acetyl-ADP-ribose + H+ (R10633, EC 2.3.1.286). Catalysed by NAD-dependent protein deacetylase/lipoamidase: cobB (GNG29_08835).
  NAD+ => Nicotinamide. NAD+ + Protein N6-acetyl-L-lysine + H2O <=> Nicotinamide + Protein lysine + O-Acetyl-ADP-ribose + H+ (R10634, EC 2.3.1.286). Catalysed by NAD-dependent protein deacetylase/lipoamidase: cobB.
  NAD+ <=> NADP+. NADPH + NAD+ + H+ <=> NADP+ + NADH + H+ (R13176, EC 7.1.1.1). Catalysed by proton-translocating NAD(P)+ transhydrogenase subunit alpha: pntA (GNG29_10180); proton-translocating NAD(P)+ transhydrogenase subunit beta: pntB (GNG29_10185).
  Nicotinamide D-ribonucleotide => Nicotinate D-ribonucleotide. Nicotinamide D-ribonucleotide + H2O <=> Nicotinate D-ribonucleotide + Ammonia (R02322, EC 3.5.1.42). Catalysed by nicotinamide-nucleotide amidase: pncC (GNG29_18075).
  Nicotinamide D-ribonucleotide => Nicotinamide-beta-riboside. Nicotinamide D-ribonucleotide + H2O <=> Nicotinamide-beta-riboside + Orthophosphate (R02323, EC 3.1.3.5). Catalysed by 5'-nucleotidase: GNG29_06400; 5'/3'-nucleotidase: surE; 5'-nucleotidase / UDP-sugar diphosphatase: ushA.
  Nicotinamide-beta-riboside <=> Nicotinamide. Nicotinamide-beta-riboside + Orthophosphate <=> Nicotinamide + alpha-D-Ribose 1-phosphate (R02294, EC 2.4.2.1). Catalysed by purine-nucleoside phosphorylase: deoD.
  Nicotinamide-beta-riboside => Nicotinamide D-ribonucleotide. ATP + Nicotinamide-beta-riboside <=> ADP + Nicotinamide D-ribonucleotide (R02324, EC 2.7.1.22). Catalysed by HTH-type transcriptional regulator, transcriptional repressor of NAD biosynthesis genes: nadR.

Name of this pathway: Nicotinate and nicotinamide metabolism - Leclercia sp. Colony189
KEGG pathway ler00760
Class: Metabolism > Metabolism of cofactors and vitamins

Modules complete in this genome:
  NAD biosynthesis, aspartate => quinolinate => NAD (M00115)
